# Metabolic pathways - Escherichia coli clone D i14 (part 5 of 10)
KEGG pathway elc01100
Organism: Escherichia coli clone D i14 (Prokaryotes > Bacteria > Enterobacteria > Escherichia)
The steps and any description are KEGG's general ones. This genome's genes are matched to them by orthology.

Glycine cleavage system (module M00621, complete in this genome)
2. [Protein]-S8-aminomethyldihydrolipoyllysine + Tetrahydrofolate <=> Dihydrolipoylprotein + 5,10-Methylenetetrahydrofolate + Ammonia (R04125, EC 2.1.2.10). Catalysed by glycine cleavage system T protein (aminomethyltransferase): gcvT (i14_3205).
3. Dihydrolipoylprotein <=> Lipoylprotein. Dihydrolipoylprotein + NAD+ <=> Lipoylprotein + NADH + H+ (R03815, EC 1.8.1.4). Catalysed by dihydrolipoyl dehydrogenase: lpdA, i14_4620.
4. From the substrate of step 2: Glycine + Tetrahydrofolate <=> Ammonia + 5,10-Methylenetetrahydrofolate. Glycine + Tetrahydrofolate + NAD+ <=> 5,10-Methylenetetrahydrofolate + Ammonia + CO2 + NADH + H+ (R01221, EC 1.4.1.27). Catalysed by glycine cleavage system P protein (glycine dehydrogenase): gcvP; dihydrolipoyl dehydrogenase: lpdA, i14_4620; glycine cleavage system T protein (aminomethyltransferase): gcvT; glycine cleavage system H protein: gcvH (i14_3204).

Galactose degradation, Leloir pathway, galactose => alpha-D-glucose-1P (module M00632, complete in this genome)
1. D-Galactose <=> alpha-D-Galactose (R10619, EC 5.1.3.3). Catalysed by aldose 1-epimerase: galM (i14_0799), yphB (i14_2861), i14_4425.
2. alpha-D-Galactose <=> alpha-D-Galactose 1-phosphate. ATP + alpha-D-Galactose <=> ADP + alpha-D-Galactose 1-phosphate (R01092, EC 2.7.1.6). Catalysed by galactokinase: galK (i14_0800).
3. alpha-D-Galactose 1-phosphate + UDP-glucose <=> UDP-alpha-D-galactose + D-Glucose 1-phosphate. UDP-glucose + alpha-D-Galactose 1-phosphate <=> D-Glucose 1-phosphate + UDP-alpha-D-galactose (R00955, EC 2.7.7.12). Catalysed by UDPglucose--hexose-1-phosphate uridylyltransferase: galT (i14_0801).
4. UDP-alpha-D-galactose <=> UDP-glucose. UDP-glucose <=> UDP-alpha-D-galactose (R00291, EC 5.1.3.2). Catalysed by UDP-glucose 4-epimerase: galE (i14_0802), i14_2360.

Leucine biosynthesis, 2-oxoisovalerate => 2-oxoisocaproate (module M00432, complete in this genome)
1. 3-Methyl-2-oxobutanoic acid + Acetyl-CoA <=> alpha-Isopropylmalate. alpha-Isopropylmalate + CoA <=> Acetyl-CoA + 3-Methyl-2-oxobutanoic acid + H2O (R01213, EC 2.3.3.13). Catalysed by 2-isopropylmalate synthase: leuA (i14_0081).
2. alpha-Isopropylmalate => (2R,3S)-3-Isopropylmalate. alpha-Isopropylmalate <=> 2-Isopropylmaleate + H2O (R03968, EC 4.2.1.33). Catalysed by 3-isopropylmalate/(R)-2-methylmalate dehydratase large subunit: leuC (i14_0079); 3-isopropylmalate/(R)-2-methylmalate dehydratase small subunit: leuD (i14_0078). Then: (2R,3S)-3-Isopropylmalate <=> 2-Isopropylmaleate + H2O (R04001, EC 4.2.1.33). Catalysed by 3-isopropylmalate/(R)-2-methylmalate dehydratase large subunit: leuC; 3-isopropylmalate/(R)-2-methylmalate dehydratase small subunit: leuD.
3. (2R,3S)-3-Isopropylmalate <=> 4-Methyl-2-oxopentanoate. (2R,3S)-3-Isopropylmalate + NAD+ <=> (2S)-2-Isopropyl-3-oxosuccinate + NADH + H+ (R04426, EC 1.1.1.85). Catalysed by 3-isopropylmalate dehydrogenase: leuB (i14_0080). Then: 4-Methyl-2-oxopentanoate + CO2 <=> (2S)-2-Isopropyl-3-oxosuccinate (R01652). Non-enzymatic.

Fatty acid biosynthesis, initiation (module M00082, complete in this genome)
1. Acetyl-CoA <=> Malonyl-CoA. ATP + Acetyl-CoA + HCO3- <=> ADP + Orthophosphate + Malonyl-CoA (R00742, EC 6.4.1.2). Catalysed by acetyl-CoA carboxylase, biotin carboxylase subunit: accC (i14_3694); acetyl-CoA carboxylase carboxyl transferase subunit alpha: accA (i14_0205); acetyl-CoA carboxylase carboxyl transferase subunit beta: accD (i14_2658); acetyl-CoA carboxylase biotin carboxyl carrier protein: accB (i14_3693).
2. Malonyl-CoA <=> Malonyl-[acyl-carrier protein]. Malonyl-CoA + Acyl-carrier protein <=> CoA + Malonyl-[acyl-carrier protein] (R01626, EC 2.3.1.39). Catalysed by [acyl-carrier-protein] S-malonyltransferase: fabD (i14_1246).
3. From the substrate of step 1: Acetyl-CoA <=> Acetyl-[acyl-carrier protein]. Reaction R01624. No gene is listed for this step.
4. Acetyl-[acyl-carrier protein] + Malonyl-[acyl-carrier protein] <=> Acetoacetyl-[acp]. Reaction R04355 (i14_1082, fabB, i14_1079, fabF), as in step 1 of module M00083.
- Alternative to steps 3-4: Acetyl-CoA + Malonyl-[acyl-carrier protein] <=> Acetoacetyl-[acp]. Acetyl-CoA + Malonyl-[acyl-carrier protein] <=> Acetoacetyl-[acp] + CoA + CO2 (R10707, EC 2.3.1.180). Catalysed by 3-oxoacyl-[acyl-carrier-protein] synthase III: fabH (i14_1245), i14_1519.

Pyruvate oxidation, pyruvate => acetyl-CoA (module M00307, complete in this genome)
1. Pyruvate + Thiamin diphosphate => 2-(alpha-Hydroxyethyl)thiamine diphosphate. Pyruvate + Thiamin diphosphate <=> 2-(alpha-Hydroxyethyl)thiamine diphosphate + CO2 (R00014, EC 1.2.4.1, 2.2.1.6). Catalysed by pyruvate dehydrogenase E1 component: aceE (i14_0130); acetolactate synthase I/II/III large subunit: ilvI, ilvB, ilvG; acetolactate synthase I/III small subunit: ilvH, ilvN; acetolactate synthase II small subunit: ilvM.
2. 2-(alpha-Hydroxyethyl)thiamine diphosphate + Enzyme N6-(lipoyl)lysine <=> [Dihydrolipoyllysine-residue acetyltransferase] S-acetyldihydrolipoyllysine + Thiamin diphosphate (R03270, EC 1.2.4.1). Catalysed by pyruvate dehydrogenase E1 component: aceE.
3. [Dihydrolipoyllysine-residue acetyltransferase] S-acetyldihydrolipoyllysine => Acetyl-CoA + Enzyme N6-(dihydrolipoyl)lysine. Acetyl-CoA + Enzyme N6-(dihydrolipoyl)lysine <=> CoA + [Dihydrolipoyllysine-residue acetyltransferase] S-acetyldihydrolipoyllysine (R02569, EC 2.3.1.12). Catalysed by pyruvate dehydrogenase E2 component (dihydrolipoyllysine-residue acetyltransferase): aceF (i14_0131).
- Alternative to steps 1-3: Pyruvate <=> Acetyl-CoA. Pyruvate + CoA + NAD+ <=> Acetyl-CoA + CO2 + NADH + H+ (R00209, EC 1.2.1.104). Catalysed by pyruvate dehydrogenase E1 component: aceE; dihydrolipoyl dehydrogenase: lpdA, i14_4620; pyruvate dehydrogenase E2 component (dihydrolipoyllysine-residue acetyltransferase): aceF. Alternatively: 2 Reduced ferredoxin + Acetyl-CoA + CO2 + 2 H+ <=> 2 Oxidized ferredoxin + Pyruvate + CoA (R01196, EC 1.2.7.1). Catalysed by pyruvate-ferredoxin/flavodoxin oxidoreductase: ydbK (i14_1648). Alternatively: Pyruvate + CoA + Oxidized flavodoxin <=> Acetyl-CoA + CO2 + Reduced flavodoxin (R10866, EC 1.2.8.1). Catalysed by pyruvate-ferredoxin/flavodoxin oxidoreductase: ydbK.
4. Enzyme N6-(dihydrolipoyl)lysine <=> Enzyme N6-(lipoyl)lysine. Reaction R07618 (lpdA, i14_4620), as in step 6 of module M00009.

Glycogen biosynthesis, glucose-1P => glycogen/starch (module M00854, complete in this genome)
1. D-Glucose 1-phosphate <=> UDP-glucose. UTP + D-Glucose 1-phosphate <=> Diphosphate + UDP-glucose (R00289, EC 2.7.7.9). Catalysed by UTP--glucose-1-phosphate uridylyltransferase: galU (i14_1531), galF (i14_2366).
2. UDP-glucose <=> Amylose. Reaction R00292. No gene is listed for this step.
3. From the substrate of step 1: D-Glucose 1-phosphate <=> ADP-glucose. ATP + D-Glucose 1-phosphate <=> Diphosphate + ADP-glucose (R00948, EC 2.7.7.27). Catalysed by glucose-1-phosphate adenylyltransferase: glgC (i14_3888).
4. ADP-glucose <=> Amylose. ADP-glucose + Amylose <=> ADP + Amylose (R02421, EC 2.4.1.21). Catalysed by starch synthase: glgA (i14_3887).
5. Amylose <=> Starch (R02110, EC 2.4.1.18). Catalysed by 1,4-alpha-glucan branching enzyme: glgB (i14_3890).

Lipoic acid biosynthesis, plants and bacteria, octanoyl-ACP => dihydrolipoyl-E2/H (module M00881, complete in this genome)
1. Octanoyl-[acp] <=> [Lipoyl-carrier protein E2]-N6-octanoyl-L-lysine. Octanoyl-[acp] + Lipoyl-carrier protein E2 <=> [Lipoyl-carrier protein E2]-N6-octanoyl-L-lysine + Acyl-carrier protein (R12427, EC 2.3.1.181). Catalysed by lipoyl(octanoyl) transferase: lipB (i14_0688).
2. [Lipoyl-carrier protein E2]-N6-octanoyl-L-lysine <=> Enzyme N6-(dihydrolipoyl)lysine. [Lipoyl-carrier protein E2]-N6-octanoyl-L-lysine + [Fe-S] cluster scaffold protein carrying a [4Fe-4S]2+ cluster + 2 S-Adenosyl-L-methionine + 2 Reduced [2Fe-2S] ferredoxin + 8 H+ <=> Enzyme N6-(dihydrolipoyl)lysine + [Fe-S] cluster scaffold protein + 2 Hydrogen sulfide + 4 Fe2+ + 2 L-Methionine + 2 5'-Deoxyadenosine + 2 Oxidized [2Fe-2S] ferredoxin (R12423, EC 2.8.1.8). Catalysed by lipoyl synthase: lipA (i14_0686).
3. From the substrate of step 1: Octanoyl-[acp] <=> [Glycine cleavage system H]-N6-octanoyl-L-lysine. Octanoyl-[acp] + Glycine cleavage system H <=> [Glycine cleavage system H]-N6-octanoyl-L-lysine + Acyl-carrier protein (R12428, EC 2.3.1.181). Catalysed by lipoyl(octanoyl) transferase: lipB.
4. [Glycine cleavage system H]-N6-octanoyl-L-lysine <=> Dihydrolipoylprotein. [Glycine cleavage system H]-N6-octanoyl-L-lysine + [Fe-S] cluster scaffold protein carrying a [4Fe-4S]2+ cluster + 2 S-Adenosyl-L-methionine + 2 Reduced [2Fe-2S] ferredoxin + 8 H+ <=> Dihydrolipoylprotein + [Fe-S] cluster scaffold protein + 2 Hydrogen sulfide + 4 Fe2+ + 2 L-Methionine + 2 5'-Deoxyadenosine + 2 Oxidized [2Fe-2S] ferredoxin (R12424, EC 2.8.1.8). Catalysed by lipoyl synthase: lipA.

Guanine ribonucleotide degradation, GMP => Urate (module M00959, complete in this genome)
1. GMP <=> Guanosine. GMP + H2O <=> Guanosine + Orthophosphate (R01227, EC 3.1.3.5, 3.1.3.-). Catalysed by 5'-nucleotidase: nagD; 5'/3'-nucleotidase: surE; 5'-nucleotidase / UDP-sugar diphosphatase: ushA; GMP/IMP 5'-nucleotidase: yrfG.
2. Guanosine <=> Guanine. Guanosine + Orthophosphate <=> Guanine + alpha-D-Ribose 1-phosphate (R02147, EC 2.4.2.1). Catalysed by purine-nucleoside phosphorylase: xapA; purine-nucleoside phosphorylase: deoD; purine-nucleoside/S-methyl-5'-thioadenosine phosphorylase / adenosine deaminase: yfiH; purine/pyrimidine-nucleoside phosphorylase: yaiE.
3. Guanine <=> Xanthine. Guanine + H2O <=> Xanthine + Ammonia (R01676, EC 3.5.4.3). Catalysed by guanine deaminase: ygfP (i14_3180).
4. Xanthine <=> Urate. Reaction R02103 (i14_3163, ygeT, i14_3165), as in step 7 of module M00958.

Aerobactin biosynthesis, lysine => aerobactin (module M00918, complete in this genome)
1. L-Lysine <=> N6-Hydroxy-L-lysine. L-Lysine + Oxygen + NADPH + H+ <=> N6-Hydroxy-L-lysine + NADP+ + H2O (R00448, EC 1.14.13.59). Catalysed by lysine N6-hydroxylase: iucD (i14_3317).
2. N6-Hydroxy-L-lysine <=> N6-Acetyl-N6-hydroxy-L-lysine. Acetyl-CoA + N6-Hydroxy-L-lysine <=> CoA + N6-Acetyl-N6-hydroxy-L-lysine (R03168, EC 2.3.1.102). Catalysed by acetyl CoA:N6-hydroxylysine acetyl transferase: iucB (i14_3319).
3. N6-Acetyl-N6-hydroxy-L-lysine + Citrate <=> N2-Citryl-N6-acetyl-N6-hydroxy-L-lysine. Citrate + N6-Acetyl-N6-hydroxy-L-lysine + ATP <=> N2-Citryl-N6-acetyl-N6-hydroxy-L-lysine + AMP + Diphosphate (R10090, EC 6.3.2.38). Catalysed by N2-citryl-N6-acetyl-N6-hydroxylysine synthase: iucA (i14_3320).
4. N2-Citryl-N6-acetyl-N6-hydroxy-L-lysine <=> Aerobactin. N2-Citryl-N6-acetyl-N6-hydroxy-L-lysine + N6-Acetyl-N6-hydroxy-L-lysine + ATP <=> Aerobactin + AMP + Diphosphate (R10091, EC 6.3.2.39). Catalysed by aerobactin synthase: iucC (i14_3318).

Thiamine salvage pathway, HMP/HET => TMP (module M00899, complete in this genome)
1. 5-(2-Hydroxyethyl)-4-methylthiazole <=> 4-Methyl-5-(2-phosphooxyethyl)thiazole. ATP + 5-(2-Hydroxyethyl)-4-methylthiazole <=> ADP + 4-Methyl-5-(2-phosphooxyethyl)thiazole (R04448, EC 2.7.1.50). Catalysed by hydroxyethylthiazole kinase: thiM (i14_2431).
2. New starting compound: 4-Amino-5-hydroxymethyl-2-methylpyrimidine <=> 4-Amino-2-methyl-5-(phosphooxymethyl)pyrimidine. ATP + 4-Amino-5-hydroxymethyl-2-methylpyrimidine <=> ADP + 4-Amino-2-methyl-5-(phosphooxymethyl)pyrimidine (R03471, EC 2.7.1.49). Catalysed by hydroxymethylpyrimidine/phosphomethylpyrimidine kinase: thiD.
3. 4-Amino-2-methyl-5-(phosphooxymethyl)pyrimidine <=> 4-Amino-5-hydroxymethyl-2-methylpyrimidine diphosphate. Reaction R04509 (thiD), as in step 7 of module M00127.
4. 4-Amino-5-hydroxymethyl-2-methylpyrimidine diphosphate + 4-Methyl-5-(2-phosphooxyethyl)thiazole <=> Thiamin monophosphate. 4-Amino-5-hydroxymethyl-2-methylpyrimidine diphosphate + 4-Methyl-5-(2-phosphooxyethyl)thiazole <=> Diphosphate + Thiamin monophosphate (R03223, EC 2.5.1.3). Catalysed by thiamine-phosphate pyrophosphorylase: thiE.

dTDP-D-Fuc4NAc biosynthesis, Glc-1P => dTDP-D-Fuc4NAc (module M01025, complete in this genome)
1. D-Glucose 1-phosphate <=> dTDP-glucose. dTTP + D-Glucose 1-phosphate <=> Diphosphate + dTDP-glucose (R02328, EC 2.7.7.24). Catalysed by glucose-1-phosphate thymidylyltransferase: rffH (i14_4302).
2. dTDP-glucose <=> dTDP-4-oxo-6-deoxy-D-glucose. dTDP-glucose <=> dTDP-4-oxo-6-deoxy-D-glucose + H2O (R06513, EC 4.2.1.46). Catalysed by dTDP-glucose 4,6-dehydratase: rffG (i14_4301).
3. dTDP-4-oxo-6-deoxy-D-glucose <=> dTDP-4-amino-4,6-dideoxy-D-galactose. dTDP-4-amino-4,6-dideoxy-D-galactose + 2-Oxoglutarate <=> dTDP-4-oxo-6-deoxy-D-glucose + L-Glutamate (R04438, EC 2.6.1.59). Catalysed by dTDP-4-amino-4,6-dideoxygalactose transaminase: wecE (i14_4304).
4. dTDP-4-amino-4,6-dideoxy-D-galactose <=> dTDP-4-acetamido-4,6-dideoxy-alpha-D-galactose. Acetyl-CoA + dTDP-4-amino-4,6-dideoxy-D-galactose <=> CoA + dTDP-4-acetamido-4,6-dideoxy-alpha-D-galactose (R10142, EC 2.3.1.210). Catalysed by dTDP-4-amino-4,6-dideoxy-D-galactose acyltransferase: wecD (i14_4303).

Serine biosynthesis, glycerate-3P => serine (module M00020, complete in this genome)
1. 3-Phospho-D-glycerate <=> 3-Phosphonooxypyruvate. 3-Phospho-D-glycerate + NAD+ <=> 3-Phosphonooxypyruvate + NADH + H+ (R01513, EC 1.1.1.95). Catalysed by D-3-phosphoglycerate dehydrogenase / 2-oxoglutarate reductase: i14_3127, serA (i14_3214).
2. 3-Phosphonooxypyruvate <=> O-Phospho-L-serine. O-Phospho-L-serine + 2-Oxoglutarate <=> 3-Phosphonooxypyruvate + L-Glutamate (R04173, EC 2.6.1.52). Catalysed by phosphoserine aminotransferase: serC.
3. O-Phospho-L-serine <=> L-Serine. O-Phospho-L-serine + H2O <=> L-Serine + Orthophosphate (R00582, EC 3.1.3.3). Catalysed by phosphoserine phosphatase: serB (i14_4985).

Phenylalanine biosynthesis, chorismate => phenylpyruvate => phenylalanine (module M00024, complete in this genome)
1. Chorismate <=> Prephenate (R01715, EC 5.4.99.5). Catalysed by chorismate mutase / prephenate dehydratase: pheA (i14_2916); chorismate mutase / prephenate dehydrogenase: tyrA (i14_2917).
2. Prephenate <=> Phenylpyruvate. Prephenate <=> Phenylpyruvate + H2O + CO2 (R01373, EC 4.2.1.51). Catalysed by chorismate mutase / prephenate dehydratase: pheA.
3. Phenylpyruvate <=> L-Phenylalanine. L-Phenylalanine + 2-Oxoglutarate <=> Phenylpyruvate + L-Glutamate (R00694, EC 2.6.1.1, 2.6.1.57, 2.6.1.9). Catalysed by aspartate aminotransferase: aspC (i14_0979); histidinol-phosphate aminotransferase: hisC; aromatic-amino-acid transaminase: tyrB (i14_4616).

Tyrosine biosynthesis, chorismate => HPP => tyrosine (module M00025, complete in this genome)
1. Chorismate <=> Prephenate. Reaction R01715 (pheA, tyrA), as in step 1 of module M00024.
2. Prephenate <=> 3-(4-Hydroxyphenyl)pyruvate. Prephenate + NAD+ <=> 3-(4-Hydroxyphenyl)pyruvate + CO2 + NADH + H+ (R01728, EC 1.3.1.12). Catalysed by chorismate mutase / prephenate dehydrogenase: tyrA.
3. 3-(4-Hydroxyphenyl)pyruvate <=> L-Tyrosine. L-Tyrosine + 2-Oxoglutarate <=> 3-(4-Hydroxyphenyl)pyruvate + L-Glutamate (R00734, EC 2.6.1.1, 2.6.1.57, 2.6.1.9). Catalysed by aspartate aminotransferase: aspC; histidinol-phosphate aminotransferase: hisC; aromatic-amino-acid transaminase: tyrB.

Proline biosynthesis, glutamate => proline (module M00015, complete in this genome)
1. L-Glutamate <=> L-Glutamyl 5-phosphate. ATP + L-Glutamate <=> ADP + L-Glutamyl 5-phosphate (R00239, EC 2.7.2.11). Catalysed by glutamate 5-kinase: proB (i14_0368).
2. L-Glutamyl 5-phosphate <=> L-Glutamate 5-semialdehyde. L-Glutamate 5-semialdehyde + Orthophosphate + NADP+ <=> L-Glutamyl 5-phosphate + NADPH + H+ (R03313, EC 1.2.1.41). Catalysed by glutamate-5-semialdehyde dehydrogenase: proA (i14_0369).
3. L-Glutamate 5-semialdehyde <=> (S)-1-Pyrroline-5-carboxylate. L-Glutamate 5-semialdehyde <=> (S)-1-Pyrroline-5-carboxylate + H2O (R03314). Non-enzymatic.
4. (S)-1-Pyrroline-5-carboxylate <=> L-Proline. L-Proline + NADP+ <=> (S)-1-Pyrroline-5-carboxylate + NADPH + H+ (R01251, EC 1.5.1.2). Catalysed by pyrroline-5-carboxylate reductase: proC (i14_0475).

Betaine biosynthesis, choline => betaine (module M00555, complete in this genome)
1. Choline <=> Betaine aldehyde. Choline + Acceptor <=> Betaine aldehyde + Reduced acceptor (R01025, EC 1.1.99.1). Catalysed by choline dehydrogenase: betA (i14_0416).
2. Betaine aldehyde <=> Betaine. Betaine aldehyde + NAD+ + H2O <=> Betaine + NADH + 2 H+ (R02565, EC 1.2.1.8). Catalysed by betaine-aldehyde dehydrogenase: betB (i14_0417). Alternatively: Betaine aldehyde + NADP+ + H2O <=> Betaine + NADPH + 2 H+ (R02566, EC 1.2.1.8). Catalysed by betaine-aldehyde dehydrogenase: betB.

Phosphatidylethanolamine (PE) biosynthesis, PA => PS => PE (module M00093, complete in this genome)
1. Phosphatidate <=> CDP-diacylglycerol. CTP + Phosphatidate <=> Diphosphate + CDP-diacylglycerol (R01799, EC 2.7.7.41). Catalysed by phosphatidate cytidylyltransferase: cdsA (i14_0195), ynbB (i14_1660).
2. CDP-diacylglycerol <=> Phosphatidylserine. CDP-diacylglycerol + L-Serine <=> CMP + Phosphatidylserine (R01800, EC 2.7.8.8). Catalysed by CDP-diacylglycerol---serine O-phosphatidyltransferase: pssA (i14_2906).
3. Phosphatidylserine <=> Phosphatidylethanolamine. Phosphatidylserine <=> Phosphatidylethanolamine + CO2 (R02055, EC 4.1.1.65). Catalysed by phosphatidylserine decarboxylase: psd (i14_4755).

Arginine biosynthesis, ornithine => arginine (module M00844, complete in this genome)
1. Carbamoyl phosphate + L-Ornithine <=> L-Citrulline. Carbamoyl phosphate + L-Ornithine <=> Orthophosphate + L-Citrulline (R01398, EC 2.1.3.3). Catalysed by ornithine carbamoyltransferase: i14_4853, argI (i14_4858).
2. L-Citrulline + L-Aspartate <=> N-(L-Arginino)succinate. ATP + L-Citrulline + L-Aspartate <=> AMP + Diphosphate + N-(L-Arginino)succinate (R01954, EC 6.3.4.5). Catalysed by argininosuccinate synthase: argG (i14_3616).
3. N-(L-Arginino)succinate <=> L-Arginine + Fumarate. N-(L-Arginino)succinate <=> Fumarate + L-Arginine (R01086, EC 4.3.2.1). Catalysed by argininosuccinate lyase: argH (i14_4510).

GDP-Man biosynthesis, Fru-6P => GDP-Man (module M01000, complete in this genome)
1. D-Fructose 6-phosphate <=> D-Mannose 6-phosphate. D-Mannose 6-phosphate <=> D-Fructose 6-phosphate (R00772, EC 5.3.1.8). Catalysed by mannose-6-phosphate isomerase: manA (i14_1825).
2. D-Mannose 6-phosphate <=> D-Mannose 1-phosphate (R01818, EC 5.4.2.8). Catalysed by phosphomannomutase: manB (i14_2357), cpsG (i14_2372).
3. D-Mannose 1-phosphate <=> GDP-mannose. GTP + D-Mannose 1-phosphate <=> Diphosphate + GDP-mannose (R00885, EC 2.7.7.13). Catalysed by mannose-1-phosphate guanylyltransferase: i14_2358, cpsB (i14_2374).

Cysteine biosynthesis, serine => cysteine (module M00021, complete in this genome)
1. L-Serine <=> O-Acetyl-L-serine. L-Serine + Acetyl-CoA <=> O-Acetyl-L-serine + CoA (R00586, EC 2.3.1.30). Catalysed by serine O-acetyltransferase: cysE (i14_4093).
2. O-Acetyl-L-serine + Hydrogen sulfide <=> L-Cysteine. O-Acetyl-L-serine + Hydrogen sulfide <=> L-Cysteine + Acetate (R00897, EC 2.5.1.47). Catalysed by cysteine synthase: cysK (i14_2746).

C10-C20 isoprenoid biosynthesis, bacteria (module M00364, complete in this genome)
1. Dimethylallyl diphosphate + Isopentenyl diphosphate <=> Geranyl diphosphate. Dimethylallyl diphosphate + Isopentenyl diphosphate <=> Diphosphate + Geranyl diphosphate (R01658, EC 2.5.1.1). Catalysed by farnesyl diphosphate synthase: ispA (i14_0513).
2. Geranyl diphosphate + Isopentenyl diphosphate <=> trans,trans-Farnesyl diphosphate. Geranyl diphosphate + Isopentenyl diphosphate <=> Diphosphate + trans,trans-Farnesyl diphosphate (R02003, EC 2.5.1.10). Catalysed by farnesyl diphosphate synthase: ispA.
3. trans,trans-Farnesyl diphosphate + Isopentenyl diphosphate <=> Geranylgeranyl diphosphate. Reaction R02061. No gene is listed for this step.

Glutathione biosynthesis, glutamate => glutathione (module M00118, complete in this genome)
1. L-Glutamate <=> gamma-L-Glutamyl-L-cysteine. ATP + L-Glutamate + L-Cysteine <=> ADP + Orthophosphate + gamma-L-Glutamyl-L-cysteine (R00894, EC 6.3.2.2). Catalysed by glutamate---cysteine ligase: gshA (i14_2975); glutamate---cysteine ligase / carboxylate-amine ligase: ybdK (i14_0641).
2. gamma-L-Glutamyl-L-cysteine <=> Glutathione. ATP + gamma-L-Glutamyl-L-cysteine + Glycine <=> ADP + Orthophosphate + Glutathione (R00497, EC 6.3.2.3). Catalysed by glutathione synthase: gshB (i14_3251).

Phosphate acetyltransferase-acetate kinase pathway, acetyl-CoA => acetate (module M00579, complete in this genome)
1. Acetyl-CoA <=> Acetyl phosphate. Acetyl-CoA + Orthophosphate <=> CoA + Acetyl phosphate (R00230, EC 2.3.1.8). Catalysed by phosphotransacetylase: eutD (i14_2780); phosphate acetyltransferase: pta (i14_2638).
2. Acetyl phosphate <=> Acetate. ATP + Acetate <=> ADP + Acetyl phosphate (R00315, EC 2.7.2.1). Catalysed by acetate kinase: ackA (i14_2637).

Glycogen degradation, glycogen => glucose-6P (module M00855, complete in this genome)
1. Starch <=> D-Glucose 1-phosphate. Starch + Orthophosphate <=> Amylose + D-Glucose 1-phosphate (R02111, EC 2.4.1.1). Catalysed by glycogen phosphorylase: malP (i14_3865), glgP (i14_3886); 4-alpha-glucanotransferase: malQ (i14_3864); glycogen debranching enzyme: glgX (i14_3889).
2. D-Glucose 1-phosphate <=> D-Glucose 6-phosphate (R08639, EC 5.4.2.2). Catalysed by phosphoglucomutase: pgm (i14_0744).

Proline degradation, proline => glutamate (module M00970, complete in this genome)
1. L-Proline <=> (S)-1-Pyrroline-5-carboxylate. L-Proline + Quinone <=> (S)-1-Pyrroline-5-carboxylate + Hydroquinone (R01253, EC 1.5.5.2). Catalysed by RHH-type transcriptional regulator, proline utilization regulon repressor / proline dehydrogenase / delta 1-pyrroline-5-carboxylate dehydrogenase: putA (i14_1051).
2. (S)-1-Pyrroline-5-carboxylate <=> L-Glutamate 5-semialdehyde. L-Glutamate 5-semialdehyde <=> (S)-1-Pyrroline-5-carboxylate + H2O (R03314). Non-enzymatic.
3. L-Glutamate 5-semialdehyde <=> L-Glutamate. L-Glutamate 5-semialdehyde + NADP+ + H2O <=> L-Glutamate + NADPH + H+ (R13148, EC 1.2.1.88). Catalysed by RHH-type transcriptional regulator, proline utilization regulon repressor / proline dehydrogenase / delta 1-pyrroline-5-carboxylate dehydrogenase: putA.

GDP-L-Fuc biosynthesis, GDP-Man => GDP-L-Fuc (module M01016, complete in this genome)
1. GDP-mannose <=> GDP-4-dehydro-6-deoxy-D-mannose. GDP-mannose <=> GDP-4-dehydro-6-deoxy-D-mannose + H2O (R00888, EC 4.2.1.47). Catalysed by GDPmannose 4,6-dehydratase: gmd (i14_2378).
2. GDP-4-dehydro-6-deoxy-D-mannose <=> GDP-L-fucose. GDP-L-fucose + NADP+ <=> GDP-4-dehydro-6-deoxy-D-mannose + NADPH + H+ (R05692, EC 1.1.1.271). Catalysed by GDP-L-fucose synthase: wcaG (i14_2377).

UDP-ManNAcA biosynthesis, UDP-GlcNAc => UDP-ManNAcA (module M01014, complete in this genome)
1. UDP-N-acetyl-alpha-D-glucosamine <=> UDP-N-acetyl-D-mannosamine (R00420, EC 5.1.3.14). Catalysed by UDP-N-acetylglucosamine 2-epimerase (non-hydrolysing): wecB (i14_4299).
2. UDP-N-acetyl-D-mannosamine <=> UDP-N-acetyl-D-mannosaminouronate. UDP-N-acetyl-D-mannosamine + 2 NAD+ + H2O <=> UDP-N-acetyl-D-mannosaminouronate + 2 NADH + 2 H+ (R03317, EC 1.1.1.336). Catalysed by UDP-N-acetyl-D-mannosaminuronic acid dehydrogenase: wecC (i14_4300).

Reductive pentose phosphate cycle (Calvin cycle) (module M00165, partly present)
1. CO2 + D-Ribulose 1,5-bisphosphate <=> 3-Phospho-D-glycerate. Reaction R00024. No gene is listed for this step.
2. 3-Phospho-D-glycerate <=> 3-Phospho-D-glyceroyl phosphate. Reaction R01512 (pgk), as in step 7 of module M00001.
3. 3-Phospho-D-glyceroyl phosphate <=> D-Glyceraldehyde 3-phosphate. Reaction R01061 (i14_1667, gapA), as in step 6 of module M00001.
4. D-Glyceraldehyde 3-phosphate <=> Glycerone phosphate. Reaction R01015 (tpiA), as in step 5 of module M00001.
5. D-Glyceraldehyde 3-phosphate + Glycerone phosphate <=> D-Fructose 1,6-bisphosphate. Reaction R01068 (fba, i14_4145, i14_4146, i14_2423), as in step 4 of module M00001.
6. D-Fructose 1,6-bisphosphate <=> D-Fructose 6-phosphate. Reaction R00762 (glpX, fbp), as in step 8 of module M00003.
7. D-Fructose 6-phosphate + D-Glyceraldehyde 3-phosphate <=> D-Erythrose 4-phosphate + D-Xylulose 5-phosphate. Reaction R01067 (tktB, tktA, i14_4354), as in step 8 of module M00004.
8. D-Erythrose 4-phosphate + Glycerone phosphate <=> Sedoheptulose 1,7-bisphosphate. Sedoheptulose 1,7-bisphosphate <=> Glycerone phosphate + D-Erythrose 4-phosphate (R01829, EC 4.1.2.13). Catalysed by fructose-bisphosphate aldolase, class II: fba, i14_4145, i14_4146; fructose-bisphosphate aldolase, class I: i14_2423.
9. From the product of step 7: D-Erythrose 4-phosphate + D-Fructose 6-phosphate <=> Sedoheptulose 7-phosphate + D-Glyceraldehyde 3-phosphate. Reaction R08575 (talB, talA), as in step 7 of module M00004.
10. From the product of step 8: Sedoheptulose 1,7-bisphosphate <=> Sedoheptulose 7-phosphate. Reaction R01845. No gene is listed for this step.
11. Sedoheptulose 7-phosphate + D-Glyceraldehyde 3-phosphate <=> D-Ribose 5-phosphate + D-Xylulose 5-phosphate. Reaction R01641 (tktB, tktA, i14_4354), as in step 6 of module M00004.
12. D-Ribose 5-phosphate <=> D-Ribulose 5-phosphate. Reaction R01056 (rpiA, rpiB), as in step 5 of module M00004.
13. From the product of step 11: D-Xylulose 5-phosphate <=> D-Ribulose 5-phosphate. Reaction R01529 (rpe), as in step 4 of module M00004.
14. D-Ribulose 5-phosphate <=> D-Ribulose 1,5-bisphosphate. ATP + D-Ribulose 5-phosphate <=> ADP + D-Ribulose 1,5-bisphosphate (R01523, EC 2.7.1.19). Catalysed by phosphoribulokinase: prkB (i14_3802).

Reductive citrate cycle (Arnon-Buchanan cycle) (module M00173, partly present)
1. Acetyl-CoA <=> Pyruvate. Reaction R01196 (ydbK), as in the alternative to steps 1-3 of module M00307. Alternatively: Reaction R10866 (ydbK), as in the alternative to steps 1-3 of module M00307.
2. Pyruvate <=> Phosphoenolpyruvate. ATP + Pyruvate + H2O <=> AMP + Phosphoenolpyruvate + Orthophosphate (R00199, EC 2.7.9.2). Catalysed by pyruvate, water dikinase: ppsA (i14_1920).
3. Phosphoenolpyruvate <=> Oxaloacetate. Orthophosphate + Oxaloacetate <=> H2O + Phosphoenolpyruvate + CO2 (R00345, EC 4.1.1.31). Catalysed by phosphoenolpyruvate carboxylase: ppc (i14_4506).
4. Oxaloacetate <=> (S)-Malate. Reaction R00342 (mdh), as in step 10 of module M00009.
5. (S)-Malate <=> Fumarate. Reaction R01082 (ydhZ, fumA, fumB, fumC, yggD), as in step 9 of module M00009.
6. Fumarate <=> Succinate. Reaction R02164 (sdhA, sdhB, sdhC, sdhD, frdA, frdB, frdC, frdD), as in step 8 of module M00009.
7. Succinate <=> Succinyl-CoA. Reaction R00405 (sucD, i14_4622, sucC, i14_4621), as in step 7 of module M00009.
8. Succinyl-CoA <=> 2-Oxoglutarate. Reaction R01197. No gene is listed for this step.
9. 2-Oxoglutarate <=> Isocitrate. Reaction R00267 (icdA), as in step 3 of module M00009.
10. Isocitrate <=> cis-Aconitate. Reaction R01900 (ybhJ, acnA, acnB), as in step 2 of module M00009.
11. cis-Aconitate <=> Citrate. Reaction R01325 (ybhJ, acnA, acnB), as in step 2 of module M00009.
12. Citrate <=> (3S)-Citryl-CoA. Reaction R01322. No gene is listed for this step.
13. (3S)-Citryl-CoA <=> Oxaloacetate + Acetyl-CoA. Reaction R00354. No gene is listed for this step.

Cobalamin biosynthesis, cobyrinate a,c-diamide => cobalamin (module M00122, partly present)
1. Cob(II)yrinate a,c diamide <=> Adenosyl cobyrinate a,c diamide. 2 ATP + 2 Cob(II)yrinate a,c diamide + [Reduced NADPH---hemoprotein reductase] <=> 2 Triphosphate + 2 Adenosyl cobyrinate a,c diamide + [Oxidized NADPH---hemoprotein reductase] (R12184, EC 2.5.1.17). Catalysed by cob(I)alamin adenosyltransferase: btuR (i14_1566).
2. Adenosyl cobyrinate a,c diamide <=> Adenosyl cobyrinate hexaamide. Reaction R05225. No gene is listed for this step.
3. Adenosyl cobyrinate hexaamide <=> Adenosyl cobinamide. Reaction R07302. No gene is listed for this step.
4. Adenosyl cobinamide <=> Adenosyl cobinamide phosphate. Adenosyl cobinamide + ATP <=> Adenosyl cobinamide phosphate + ADP (R05221, EC 2.7.1.156). Catalysed by adenosylcobinamide kinase / adenosylcobinamide-phosphate guanylyltransferase: cobU (i14_2289). Alternatively: Adenosyl cobinamide + GTP <=> Adenosyl cobinamide phosphate + GDP (R06558, EC 2.7.1.156). Catalysed by adenosylcobinamide kinase / adenosylcobinamide-phosphate guanylyltransferase: cobU.
5. Adenosyl cobinamide phosphate <=> Adenosine-GDP-cobinamide. Adenosyl cobinamide phosphate + GTP <=> Adenosine-GDP-cobinamide + Diphosphate (R05222, EC 2.7.7.62). Catalysed by adenosylcobinamide kinase / adenosylcobinamide-phosphate guanylyltransferase: cobU.
6. New starting compound: Dimethylbenzimidazole <=> N1-(5-Phospho-alpha-D-ribosyl)-5,6-dimethylbenzimidazole. Nicotinate D-ribonucleotide + Dimethylbenzimidazole <=> Nicotinate + N1-(5-Phospho-alpha-D-ribosyl)-5,6-dimethylbenzimidazole + H+ (R04148, EC 2.4.2.21). Catalysed by nicotinate-nucleotide--dimethylbenzimidazole phosphoribosyltransferase: cobT (i14_2287).
7. N1-(5-Phospho-alpha-D-ribosyl)-5,6-dimethylbenzimidazole <=> alpha-Ribazole. N1-(5-Phospho-alpha-D-ribosyl)-5,6-dimethylbenzimidazole + H2O <=> alpha-Ribazole + Orthophosphate (R04594, EC 3.1.3.73). Catalysed by alpha-ribazole phosphatase: phpB (i14_0698).
8. Adenosine-GDP-cobinamide + alpha-Ribazole <=> Cobamide coenzyme. Cobamide coenzyme + GMP <=> Adenosine-GDP-cobinamide + alpha-Ribazole (R05223, EC 2.7.8.26). Catalysed by adenosylcobinamide-GDP ribazoletransferase: cobS (i14_2288).
